Pathway: Ribosome - Bifidobacterium breve 12L
KEGG pathway bbre03010
Organism: Bifidobacterium breve 12L (Prokaryotes > Bacteria > Actinomycetota > Bifidobacterium)
Derived from the reference map by orthology, which does not show that the pathway is active here.
Class: Genetic Information Processing > Translation

Genes:
- rpsA (B12L_0677): SSU ribosomal protein S1P [K02945]
- rpsB (B12L_0997): SSU ribosomal protein S2P [K02967]
- rpsC (B12L_1563): 30S ribosomal protein S3 [K02982]
- rpsD (B12L_0819): SSU ribosomal protein S4P [K02986]
- rpsE (B12L_1552): 30S ribosomal protein S5 [K02988]
- rpsF (B12L_0216): SSU ribosomal protein S6P [K02990]
- rpsG (B12L_0516): SSU ribosomal protein S7P [K02992]
- rpsH (B12L_1555): 30S ribosomal protein S8 [K02994]
- rpsI (B12L_1582): 30S ribosomal protein S9 [K02996]
- B12L_1570: 30S ribosomal protein S10 [K02946]
- rpsK (B12L_1544): SSU ribosomal protein S11P [K02948]
- rpsL (B12L_0515): SSU ribosomal protein S12P [K02950]
- rpsM (B12L_1545): SSU ribosomal protein S13P [K02952]
- B12L_1556: 30S ribosomal protein S14-1 [K02954]
- rpsO (B12L_0305): SSU ribosomal protein S15P [K02956]
- rpsP (B12L_0319): SSU ribosomal protein S16P [K02959]
- rpsQ (B12L_1560): 30S ribosomal protein S17 [K02961]
- rpsR (B12L_0218): SSU ribosomal protein S18P [K02963]
- rpsS (B12L_1565): 30S ribosomal protein S19 [K02965]
- B12L_0861: SSU ribosomal protein S20P [K02968]
- rplA (B12L_1656): LSU ribosomal protein L1P [K02863]
- B12L_1566: 50S ribosomal protein L2 [K02886]
- rplC (B12L_1569): 50S ribosomal protein L3 [K02906]
- B12L_1568: 50S ribosomal protein L4 [K02926]
- rplE (B12L_1557): 50S ribosomal protein L5 [K02931]
- B12L_1554: 50S ribosomal protein L6 [K02933]
- rplL (B12L_1614): LSU ribosomal protein L12P (L7/L12) [K02935]
- rplI (B12L_0219): LSU ribosomal protein L9P [K02939]
- rplJ (B12L_1615): LSU ribosomal protein L10P [K02864]
- rplK (B12L_1657): LSU ribosomal protein L11P [K02867]
- B12L_1583: 50S ribosomal protein L13 [K02871]
- rplN (B12L_1559): 50S ribosomal protein L14 [K02874]
- rplO (B12L_1550): 50S ribosomal protein L15 [K02876]
- rplP (B12L_1562): 50S ribosomal protein L16 [K02878]
- rplQ (B12L_1542): 50S ribosomal protein L17 [K02879]
- rplR (B12L_1553): 50S ribosomal protein L18 [K02881]
- B12L_0346: LSU ribosomal protein L19P [K02884]
- rplT (B12L_1172): LSU ribosomal protein L20P [K02887]
- rplU (B12L_1666): LSU ribosomal protein L21P [K02888]
- rplV (B12L_1564): 50S ribosomal protein L22 [K02890]
- rplW (B12L_1567): 50S ribosomal protein L23 [K02892]
- rplX (B12L_1558): 50S ribosomal protein L24 [K02895]
- B12L_0857: LSU ribosomal protein L25P [K02897]
- rpmA (B12L_1665): LSU ribosomal protein L27P [K02899]
- rpmB (B12L_1637): LSU ribosomal protein L28P [K02902]
- rpmC (B12L_1561): 50S ribosomal protein L29 [K02904]
- rpmD (B12L_1551): 50S ribosomal protein L30 [K02907]
- rpmE (B12L_1406): LSU ribosomal protein L31P [K02909]
- rpmF (B12L_0331): LSU ribosomal protein L32P [K02911]
- rpmG (B12L_1604): LSU ribosomal protein L33P [K02913]
- rpmH (B12L_1862): LSU ribosomal protein L34P [K02914]
- rpmI (B12L_1173): LSU ribosomal protein L35P [K02916]
- rpmJ (B12L_1546): LSU ribosomal protein L36P [K02919]
- B12L_rRNA16S1: 16S ribosomal RNA [K01977]
- B12L_rRNA16S2: 16S ribosomal RNA [K01977]
- B12L_rRNA23S2: 23S ribosomal RNA [K01980]
- B12L_rRNA23S1: 23S ribosomal RNA [K01980]
- B12L_rRNA5S1: 5S ribosomal RNA [K01985]
- B12L_rRNA5S2: 5S ribosomal RNA [K01985]
